AGORA2 Prevotella baroniae DSM 16972 JCM 13447: NAD metabolism
Organism: Prevotella baroniae DSM 16972 JCM 13447
15 reactions and 12 genes.
Reactions are grouped by the subsystem they have in other AGORA2 strains.

1. L-aspartate oxidase (ASPO1), EC 1.4.3.16
   L-aspartate + H2O + O2 -> Hydrogen peroxide + Ammonium + Oxaloacetate  (cytoplasm)
   Genes: K334_RS0107385
   MetaNetX MNXR81763

2. L-aspartate oxidase (ASPO5), EC 1.4.3.16
   L-aspartate + Fumarate -> H+ + Iminoaspartate + Succinate  (cytoplasm)

3. quinolinate synthase (QULNS), EC 4.1.99.-
   Dihydroxyacetone phosphate + Iminoaspartate -> 2 H2O + phosphate + quinolinate(2-)  (cytoplasm)
   Genes: K334_RS0110780
   MetaNetX MNXR84092

4. Nicotinate-Nucleotide Diphosphorylase (Carboxylating) (NNDPR), EC 2.4.2.19
   2 H+ + 5-Phospho-alpha-D-ribose 1-diphosphate + quinolinate(2-) -> CO2 + Nicotinate D-ribonucleotide + Diphosphate  (cytoplasm)
   Genes: K334_RS0100015
   Rhea 12736; KEGG R03348; MetaNetX MNXR101980

5. Nicotinate-Nucleotide Adenylyltransferase (NNATr), EC 2.7.7.1, 2.7.7.18
   ATP + H+ + Nicotinate D-ribonucleotide -> Deamino-NAD+ + Diphosphate  (cytoplasm)
   Genes: K334_RS0102330
   Rhea 22863; KEGG R03005; MetaNetX MNXR101978

6. NAD synthase (nh3) (NADS1), EC 6.3.1.5, 6.3.5.1
   ATP + Deamino-NAD+ + Ammonium -> AMP + H+ + NAD+ + Diphosphate  (cytoplasm)
   Genes: K334_RS0104175
   Rhea 21191; KEGG R00189; MetaNetX MNXR101897

7. NAD Synthase (Glutamine-Hydrolysing) (NADS2), EC 6.3.5.1
   ATP + Deamino-NAD+ + L-glutamine + H2O -> AMP + L-glutamate + H+ + NAD+ + Diphosphate  (cytoplasm)
   Genes: K334_RS0104175
   Rhea 24387; KEGG R00257; MetaNetX MNXR97678

8. Nicotinate-nucleotide dimethylbenzimidazole phosphoribosyltransferase (NNDMBRT), EC 2.4.2.21
   5,6-Dimethylbenzimidazole + Nicotinate D-ribonucleotide -> N1-(5-Phospho-alpha-D-ribosyl)-5,6-dimethylbenzimidazole + H+ + Nicotinate  (cytoplasm)
   MetaNetX MNXR3837

9. NAPRTase (NAPRT), EC 2.4.2.11
   H+ + Nicotinate + 5-Phospho-alpha-D-ribose 1-diphosphate -> Nicotinate D-ribonucleotide + Diphosphate  (cytoplasm)
   Genes: K334_RS0101475
   MetaNetX MNXR101910

10. Nicotinate D-Ribonucleotide Phosphohydrolase (NT5C), EC 3.1.3.-, 3.1.3.5
   H2O + Nicotinate D-ribonucleotide -> Nicotinate D-ribonucleoside + phosphate  (cytoplasm)
   Genes: K334_RS0104345 or K334_RS0104350 or K334_RS0103510
   Rhea 30938; KEGG R03346; MetaNetX MNXR102027

11. nucleotide phosphatase (NP1_r), EC 2.4.2.1
   H+ + Nicotinate + alpha-D-Ribose 1-phosphate <-> Nicotinate D-ribonucleoside + phosphate  (cytoplasm)
   Genes: K334_RS0101230 or K334_RS0104125
   MetaNetX MNXR3856

12. L-aspartate oxidase (ASPO6), EC 1.4.3.16
   L-aspartate + O2 -> Hydrogen peroxide + H+ + Iminoaspartate  (cytoplasm)
   Genes: K334_RS0107385
   MetaNetX MNXR81767

13. NAD Kinase (NADK), EC 2.7.1.23
   ATP + NAD+ -> ADP + H+ + NADP+  (cytoplasm)
   Genes: K334_RS0102530
   Rhea 18632; KEGG R00104; MetaNetX MNXR101882

14. NAD kinase (dTTP) (NADK2), EC 2.7.1.23
   dTTP + NAD+ -> dTDP + H+ + NADP+  (cytoplasm)
   Genes: K334_RS0102530
   MetaNetX MNXR94325

15. Purine-Nucleoside Phosphorylase (PNP), EC 2.4.2.-, 2.4.2.1
   phosphate + N-Ribosylnicotinamide <-> H+ + Nicotinamide + alpha-D-Ribose 1-phosphate  (cytoplasm)
   Genes: K334_RS0101230 or K334_RS0104125
   KEGG R02294; MetaNetX MNXR103048

Genes: K334_RS0107385, K334_RS0102530, K334_RS0104175, K334_RS0101475, K334_RS0102330, K334_RS0100015, K334_RS0101230, K334_RS0104125, K334_RS0104345, K334_RS0104350, K334_RS0103510, K334_RS0110780